Ubiquinone and other terpenoid-quinone biosynthesis in Streptococcus urinalis
Subsystem of 149016.0 (lanl/friendlyNets), a genome-scale metabolic model of Streptococcus urinalis. It holds 11 reactions and 4 genes.
The model file names no subsystems; reactions are grouped by the subsystem or pathway that their identifiers have in BiGG, VMH, KEGG or MetaCyc, so a group may be only a fragment of its pathway.

1. L-Tyrosine:2-oxoglutarate aminotransferase (rxn00527_c0), EC 2.6.1.1, 2.6.1.5, 2.6.1.57
   2-Oxoglutarate + L-Tyrosine <=> L-Glutamate + p-hydroxyphenylpyruvate  (cytosol)
   Genes: VEF33107.1 or VEF31638.1 or VEF32582.1 or VEF32694.1

2. chorismate pyruvate-lyase (4-hydroxybenzoate-forming) (rxn00966_c0), EC 4.1.3.40
   Chorismate => 4-Hydroxybenzoate + Pyruvate  (cytosol)

3. all-trans-octaprenyl-diphosphate:4-hydroxybenzoate 3-octaprenyltransferase (rxn03893_c0), EC 2.5.1.-, 2.5.1.39
   4-Hydroxybenzoate + Farnesylfarnesylgeraniol => 3-Octaprenyl-4-hydroxybenzoate + PPi + H+  (cytosol)

4. Chorismate hydroxymutase (rxn01258_c0), EC 5.4.4.2, 5.4.99.6
   Chorismate => Isochorismate  (cytosol)

5. 2-succinyl-5-enolpyruvyl-6-hydroxy-3-cyclohexene-1-carboxylate synthase (rxn11702_c0), EC 2.2.1.9
   2-Oxoglutarate + H+ + Isochorismate => CO2 + 2-Succinyl-5-enolpyruvyl-6-hydroxy-3-cyclohexene-1-carboxylate  (cytosol)

6. 2-succinyl-6-hydroxy-2,4-cyclohexadiene-1-carboxylate synthase (rxn11703_c0), EC 4.2.99.20
   2-Succinyl-5-enolpyruvyl-6-hydroxy-3-cyclohexene-1-carboxylate => SHCHC + Pyruvate  (cytosol)

7. (1R,6R)-6-hydroxy-2-succinylcyclohexa-2,4-diene-1-carboxylate hydrolyase (2-succinylbenzoate-forming) (rxn02832_c0), EC 4.2.1.113
   SHCHC => H2O + Succinylbenzoate  (cytosol)

8. O-Succinylbenzoate:CoA ligase (AMP-forming) (rxn02831_c0), EC 6.2.1.26
   Succinylbenzoate + ATP + CoA => PPi + AMP + H+ + Succinylbenzoyl-CoA  (cytosol)

9. rxn03396 (rxn03396_c0), EC 1.14.13.-
   2-Octaprenyl-6-methoxyphenol + NADPH + O2 => H2O + NADP + H+ + 2-Octaprenyl-6-methoxy-1,4-benzoquinone  (cytosol)

10. rxn03397_c0, EC 2.1.1.201
   2-Octaprenyl-6-methoxy-1,4-benzoquinone + S-Adenosyl-L-methionine => 2-Octaprenyl-3-methyl-6-methoxy-1,4-benzoquinone + S-Adenosyl-homocysteine + H+  (cytosol)

11. 2-Octaprenyl-3-methyl-6-methoxy-1,4-benzoquinone ,NADPH2:oxygen oxidoreductase (rxn04139_c0), EC 1.14.13.-
   NADPH + O2 + H+ + 2-Octaprenyl-3-methyl-6-methoxy-1,4-benzoquinone => 2-Octaprenyl-3-methyl-5-hydroxy-6-methoxy-1,4-benzoquinone + H2O + NADP  (cytosol)

Genes: VEF33107.1, VEF31638.1, VEF32582.1, VEF32694.1